Pathway: Biosynthesis of nucleotide sugars - Brassica oleracea (wild cabbage)
KEGG pathway boe01250
Organism: Brassica oleracea (wild cabbage) (Eukaryotes > Plants > Eudicots > Mustard family)
The steps and any description are KEGG's general ones. This genome's genes are matched to them by orthology.
Class: Pathway map

## UDP-Glc biosynthesis, Glc => UDP-Glc (module M00549, complete in this genome)
(1) alpha-D-Glucose => alpha-D-Glucose 6-phosphate. ATP + alpha-D-Glucose <=> ADP + alpha-D-Glucose 6-phosphate (R01786, EC 2.7.1.1). Catalysed by hexokinase: 106295487, 106296234, 106298400, 106301374, 106306829, 106319087, 106331756, 106333624, 106343519.
(2) alpha-D-Glucose 6-phosphate => D-Glucose 1-phosphate. D-Glucose 1-phosphate <=> alpha-D-Glucose 6-phosphate (R00959, EC 5.4.2.2). Catalysed by phosphoglucomutase: 106295842, 106312732, 106318940.
(3) D-Glucose 1-phosphate => UDP-glucose. UTP + D-Glucose 1-phosphate <=> Diphosphate + UDP-glucose (R00289, EC 2.7.7.64, 2.7.7.9). Catalysed by UTP--glucose-1-phosphate uridylyltransferase: 106295603, 106316733, 106335267, 106343185; UDP-sugar pyrophosphorylase: 106307311, 106336398.

## UDP-GlcNAc biosynthesis, eukaryotes, Fru-6P => UDP-GlcNAc (module M00892, complete in this genome)
(1) D-Fructose 6-phosphate => D-Glucosamine 6-phosphate. L-Glutamine + D-Fructose 6-phosphate <=> L-Glutamate + D-Glucosamine 6-phosphate (R00768, EC 2.6.1.16). Catalysed by glutamine---fructose-6-phosphate transaminase (isomerizing): 106301646, 106328779.
(2) D-Glucosamine 6-phosphate => N-Acetyl-D-glucosamine 6-phosphate. Acetyl-CoA + D-Glucosamine 6-phosphate <=> CoA + N-Acetyl-D-glucosamine 6-phosphate (R02058, EC 2.3.1.4). Catalysed by glucosamine-phosphate N-acetyltransferase: 106318516, 106324917.
(3) N-Acetyl-D-glucosamine 6-phosphate => N-Acetyl-alpha-D-glucosamine 1-phosphate. Reaction R08193. No gene is listed for this step.
(4) N-Acetyl-alpha-D-glucosamine 1-phosphate => UDP-N-acetyl-alpha-D-glucosamine. UTP + N-Acetyl-alpha-D-glucosamine 1-phosphate <=> Diphosphate + UDP-N-acetyl-alpha-D-glucosamine (R00416, EC 2.7.7.23). Catalysed by UDP-N-acetylglucosamine/UDP-N-acetylgalactosamine diphosphorylase: 106325266, 106336675, 106343369.

## UDP-Xyl/L-Ara biosynthesis, UDP-Glc => UDP-Xyl => UDP-L-Ala (module M00997, complete in this genome)
(1) UDP-glucose => UDP-glucuronate. UDP-glucose + H2O + 2 NAD+ <=> UDP-glucuronate + 2 NADH + 2 H+ (R00286, EC 1.1.1.22). Catalysed by UDPglucose 6-dehydrogenase: 106294726, 106318620, 106319126, 106319868, 106329139, 106342405.
(2) UDP-glucuronate => UDP-D-xylose. UDP-glucuronate <=> UDP-D-xylose + CO2 (R01384, EC 4.1.1.35). Catalysed by UDP-glucuronate decarboxylase: 106296429, 106311636, 106312748, 106319684, 106320392, 106324650, 106342224, 106342834.
(3) UDP-D-xylose <=> UDP-L-arabinose. UDP-L-arabinose <=> UDP-D-xylose (R01473, EC 5.1.3.5). Catalysed by UDP-arabinose 4-epimerase: 106306610, 106309799, 106343735.

## UDP-L-Rha biosynthesis, UDP-Glc => UDP-L-Rha (module M01021, complete in this genome)
(1) UDP-glucose => UDP-4-dehydro-6-deoxy-D-glucose. UDP-glucose <=> UDP-4-dehydro-6-deoxy-D-glucose + H2O (R00293, EC 4.2.1.76). Catalysed by UDP-glucose 4,6-dehydratase: 106295246.
(2) UDP-4-dehydro-6-deoxy-D-glucose <=> UDP-4-keto-rhamnose (R08704, EC 1.1.1.-, 5.1.3.-). Catalysed by 3,5-epimerase/4-reductase: 106292668, 106312864.
(3) UDP-4-keto-rhamnose => UDP-L-rhamnose. UDP-4-keto-rhamnose + NADPH + H+ <=> UDP-L-rhamnose + NADP+ (R08705, EC 1.1.1.-). Catalysed by 3,5-epimerase/4-reductase: 106292668, 106312864.

## UDP-GlcA biosynthesis, myo-inositol => GlcA => UDP-GlcA (module M00994, complete in this genome)
(1) myo-Inositol => D-Glucuronate. myo-Inositol + Oxygen <=> D-Glucuronate + H2O (R01184, EC 1.13.99.1). Catalysed by inositol oxygenase: 106293096, 106302120, 106306052, 106313856, 106326219.
(2) D-Glucuronate => D-Glucuronate 1-phosphate. ATP + D-Glucuronate <=> ADP + D-Glucuronate 1-phosphate (R01476, EC 2.7.1.43). Catalysed by glucuronokinase: 106316392, 106328801.
(3) D-Glucuronate 1-phosphate => UDP-glucuronate. UTP + D-Glucuronate 1-phosphate <=> Diphosphate + UDP-glucuronate (R01381, EC 2.7.7.64). Catalysed by UDP-sugar pyrophosphorylase: 106307311, 106336398.

## UDP-L-Ara biosynthesis, L-Ala => UDP-L-Ala (module M00998, complete in this genome)
(1) L-Arabinose => beta-L-Arabinose 1-phosphate. ATP + L-Arabinose <=> ADP + beta-L-Arabinose 1-phosphate (R01754, EC 2.7.1.46). Catalysed by L-arabinokinase: 106309010, 106318055.
(2) beta-L-Arabinose 1-phosphate => UDP-L-arabinose. UTP + beta-L-Arabinose 1-phosphate <=> Diphosphate + UDP-L-arabinose (R03077, EC 2.7.7.64). Catalysed by UDP-sugar pyrophosphorylase: 106307311, 106336398.

## GDP-Man biosynthesis, Man => GDP-Man (module M01015, complete in this genome)
(1) D-Mannose => D-Mannose 6-phosphate. ATP + D-Mannose <=> ADP + D-Mannose 6-phosphate (R01326, EC 2.7.1.1). Catalysed by hexokinase: 106295487, 106296234, 106298400, 106301374, 106306829, 106319087, 106331756, 106333624, 106343519.
(2) D-Mannose 6-phosphate => D-Mannose 1-phosphate. Reaction R01818. No gene is listed for this step.
(3) D-Mannose 1-phosphate => GDP-mannose. GTP + D-Mannose 1-phosphate <=> Diphosphate + GDP-mannose (R00885, EC 2.7.7.13). Catalysed by mannose-1-phosphate guanylyltransferase: 106298205, 106300126, 106304413, 106322816, 106336117, 106339564, 106342006, 106342989.

## GDP-L-Fuc biosynthesis, L-Fuc => GDP-L-Fuc (module M01001, complete in this genome)
(1) L-Fucose => L-Fucose 1-phosphate. ATP + L-Fucose <=> ADP + L-Fucose 1-phosphate (R03161, EC 2.7.1.52). Catalysed by fucokinase / fucose-1-phosphate guanylyltransferase: 106312465.
(2) L-Fucose 1-phosphate => GDP-L-fucose. GTP + L-Fucose 1-phosphate <=> Diphosphate + GDP-L-fucose (R01951, EC 2.7.7.30). Catalysed by fucokinase / fucose-1-phosphate guanylyltransferase: 106312465.

## CMP-KDO biosynthesis, ribulose-5P => CMP-KDO (module M00063, partly present)
(1) D-Ribulose 5-phosphate => D-Arabinose 5-phosphate. D-Arabinose 5-phosphate <=> D-Ribulose 5-phosphate (R01530, EC 5.3.1.13). Catalysed by arabinose-5-phosphate isomerase: 106309129, 106336994.
(2) D-Arabinose 5-phosphate => 3-Deoxy-D-manno-octulosonate 8-phosphate. 3-Deoxy-D-manno-octulosonate 8-phosphate + Orthophosphate <=> Phosphoenolpyruvate + D-Arabinose 5-phosphate + H2O (R03254, EC 2.5.1.55). Catalysed by 2-dehydro-3-deoxyphosphooctonate aldolase (KDO 8-P synthase): 106300861, 106325393.
(3) 3-Deoxy-D-manno-octulosonate 8-phosphate => 3-Deoxy-D-manno-octulosonate. Reaction R03350. No gene is listed for this step.
(4) 3-Deoxy-D-manno-octulosonate => CMP-3-deoxy-D-manno-octulosonate. CTP + 3-Deoxy-D-manno-octulosonate <=> Diphosphate + CMP-3-deoxy-D-manno-octulosonate (R03351, EC 2.7.7.38). Catalysed by 3-deoxy-manno-octulosonate cytidylyltransferase (CMP-KDO synthetase): 106298367, 106302290, 106331565.

## Further reactions
  D-Fructose 6-phosphate <=> D-Mannose 6-phosphate. D-Mannose 6-phosphate <=> D-Fructose 6-phosphate (R00772, EC 5.3.1.8). Catalysed by mannose-6-phosphate isomerase: 106296034.
  N-Acetyl-alpha-D-galactosamine 1-phosphate => UDP-N-acetyl-D-galactosamine. UTP + N-Acetyl-alpha-D-galactosamine 1-phosphate <=> Diphosphate + UDP-N-acetyl-D-galactosamine (R10183, EC 2.7.7.83). Catalysed by UDP-N-acetylglucosamine/UDP-N-acetylgalactosamine diphosphorylase: 106325266, 106336675, 106343369.
  N-Acetyl-D-glucosamine => N-Acetyl-D-glucosamine 6-phosphate. ATP + N-Acetyl-D-glucosamine <=> ADP + N-Acetyl-D-glucosamine 6-phosphate (R01201, EC 2.7.1.59). Catalysed by N-acetylglucosamine kinase: 106295036.
  alpha-D-Galactose 1-phosphate => UDP-alpha-D-galactose. UDP-glucose + alpha-D-Galactose 1-phosphate <=> D-Glucose 1-phosphate + UDP-alpha-D-galactose (R00955, EC 2.7.7.12). Catalysed by UDPglucose--hexose-1-phosphate uridylyltransferase: 106315527.
  GDP-4-dehydro-6-deoxy-D-mannose => GDP-L-fucose. GDP-L-fucose + NADP+ <=> GDP-4-dehydro-6-deoxy-D-mannose + NADPH + H+ (R05692, EC 1.1.1.271). Catalysed by GDP-L-fucose synthase: 106296319, 106320147.
  UDP-glucuronate <=> UDP-D-galacturonate (R01385, EC 5.1.3.6). Catalysed by UDP-glucuronate 4-epimerase: 106335408, 106336260.
  UDP-glucose <=> UDP-alpha-D-galactose (R00291, EC 5.1.3.2). Catalysed by UDP-glucose 4-epimerase: 106301827.
  D-Glucose 1-phosphate => ADP-glucose. ATP + D-Glucose 1-phosphate <=> Diphosphate + ADP-glucose (R00948, EC 2.7.7.27). Catalysed by glucose-1-phosphate adenylyltransferase: 106293760, 106306075, 106306142, 106306931, 106319363, 106320738, 106327347, 106343370.
  alpha-D-Glucose 6-phosphate <=> D-Fructose 6-phosphate (R13199, EC 5.3.1.9). Catalysed by glucose-6-phosphate isomerase: 106306799, 106319154, 106324865.
  UDP-glucose => UDP-6-sulfoquinovose. UDP-glucose + Sulfite <=> UDP-6-sulfoquinovose + H2O (R05775, EC 3.13.1.1). Catalysed by UDP-sulfoquinovose synthase: 106306811, 106306866.
  UDP-L-arabinose <=> UDP-L-arabinofuranose (R09009, EC 5.4.99.30). Catalysed by reversibly glycosylated polypeptide / UDP-arabinopyranose mutase: 106315232, 106319307, 106321340, 106328110, 106332455, 106334015, 106334440, 106342202, 106343827.
  D-Fructose => D-Fructose 6-phosphate. ATP + D-Fructose <=> ADP + D-Fructose 6-phosphate (R00760, EC 2.7.1.1, 2.7.1.4). Catalysed by hexokinase: 106295487, 106296234, 106298400, 106301374, 106306829, 106319087, 106331756, 106333624, 106343519; fructokinase: 106295600, 106299149, 106300287, 106308317, 106319223, 106320507, 106331342, 106333191, 106339265, 106339713, 106342077.
  D-Glucosamine => D-Glucosamine 6-phosphate. ATP + D-Glucosamine <=> ADP + D-Glucosamine 6-phosphate (R01961, EC 2.7.1.1). Catalysed by hexokinase: 106295487, 106296234, 106298400, 106301374, 106306829, 106319087, 106331756, 106333624, 106343519.
  D-Galacturonate => 1-Phospho-alpha-D-galacturonate. ATP + D-Galacturonate <=> ADP + 1-Phospho-alpha-D-galacturonate (R01980, EC 2.7.1.44). Catalysed by galacturonokinase: 106294438.
  N-Acetyl-D-galactosamine => N-Acetyl-alpha-D-galactosamine 1-phosphate. N-Acetyl-D-galactosamine + ATP <=> N-Acetyl-alpha-D-galactosamine 1-phosphate + ADP (R08967, EC 2.7.1.157). Catalysed by N-acetylgalactosamine kinase: 106296154, 106328312.

## Modules complete in this genome
  UDP-Glc biosynthesis, Glc => UDP-Glc (M00549)
  UDP-GlcNAc biosynthesis, eukaryotes, Fru-6P => UDP-GlcNAc (M00892)
  UDP-L-Ara biosynthesis, L-Ala => UDP-L-Ala (M00998)
  UDP-Xyl/L-Ara biosynthesis, UDP-Glc => UDP-Xyl => UDP-L-Ala (M00997)
  UDP-GlcA/GalA biosynthesis, UDP-Glc => UDP-GlcA => UDP-GalA (M00999)
  UDP-L-Rha biosynthesis, UDP-Glc => UDP-L-Rha (M01021)
  UDP-GlcA biosynthesis, myo-inositol => GlcA => UDP-GlcA (M00994)
  UDP-GlcNAc biosynthesis, GlcNAc => UDP-GlcNAc (M01003)
  GDP-Man biosynthesis, Man => GDP-Man (M01015)
  GDP-L-Fuc biosynthesis, L-Fuc => GDP-L-Fuc (M01001)
  GDP-Man biosynthesis, Fru-6P => GDP-Man (M01000)
